Pathway: Sulfur cycle - Marinobacter metalliresistant
KEGG pathway mmee01320
Organism: Marinobacter metalliresistant (Prokaryotes > Bacteria > other Gammaproteobacteria > Marinobacter)
Derived from the reference map by orthology, which does not show that the pathway is active here.
Class: Pathway map

Assimilatory sulfate reduction, sulfate => H2S (module M00176, complete in this genome):
1. Sulfate => Adenylyl sulfate. ATP + Sulfate <=> Diphosphate + Adenylyl sulfate (R00529, EC 2.7.7.4). Catalysed by sulfate adenylyltransferase subunit 1: cysN (NLK58_06000), cysN (NLK58_06690); sulfate adenylyltransferase subunit 2: cysD (NLK58_06005), cysD (NLK58_06685).
2. Adenylyl sulfate => 3'-Phosphoadenylyl sulfate. ATP + Adenylyl sulfate <=> ADP + 3'-Phosphoadenylyl sulfate (R00509, EC 2.7.1.25). Catalysed by adenylylsulfate kinase: cysC (NLK58_05995).
3. 3'-Phosphoadenylyl sulfate => Sulfite. Thioredoxin + 3'-Phosphoadenylyl sulfate <=> Thioredoxin disulfide + Sulfite + Adenosine 3',5'-bisphosphate (R02021, EC 1.8.4.8). Catalysed by phosphoadenosine phosphosulfate reductase: NLK58_03240.
4. Sulfite => Hydrogen sulfide. Hydrogen sulfide + 3 NADP+ + 3 H2O <=> Sulfite + 3 NADPH + 3 H+ (R00858, EC 1.8.1.2). Catalysed by sulfite reductase (NADPH) flavoprotein alpha-component: NLK58_02160; sulfite reductase (NADPH) hemoprotein beta-component: NLK58_02960.

Further reactions:
* Thiosulfate => Tetrathionate. 2 Thiosulfate + 2 Ferricytochrome c <=> Tetrathionate + 2 Ferrocytochrome c (R00029, EC 1.8.2.2). Catalysed by thiosulfate dehydrogenase: NLK58_08430.
* Thiosulfate => Sulfate. Thiosulfate + 5 H2O + 8 Ferricytochrome c <=> 2 Sulfate + 8 Ferrocytochrome c + 10 H+ (R10151). Catalysed by sulfane dehydrogenase subunit SoxC: soxC (NLK58_08115); S-disulfanyl-L-cysteine oxidoreductase SoxD: NLK58_08120.
* Hydrogen sulfide => Sulfur. Hydrogen sulfide + 2 Ferricytochrome c <=> Sulfur + 2 Ferrocytochrome c + 2 H+ (R09499, EC 1.8.2.3). Catalysed by cytochrome subunit of sulfide dehydrogenase: NLK58_15500.

Modules complete in this genome:
* Cysteine biosynthesis, serine => cysteine (M00021)
* Assimilatory sulfate reduction, sulfate => H2S (M00176)
